One subsystem of SRR9219885.asm1 (Gibbons-Lab/2021_microbiome_course_data), a genome-scale metabolic model of an organism or community that the file does not name: 3 reactions and 5 genes.
The model file names no subsystems; reactions are grouped by the subsystem or pathway that their identifiers have in BiGG, VMH, KEGG or MetaCyc, so a group may be only a fragment of its pathway.

1. Cellulose synthase  UDP forming
   H2O [cytosol] + 4 UDPglucose [cytosol] => Cellulose (n=4 repeating units) [periplasm] + 4 H+ [cytosol] + 4 UDP [cytosol]
   Genes: k141_278_10 and k141_278_12 and k141_278_13

2. Endo 1 4 D glucanase cellolose
   Cellulose (n=4 repeating units) + H2O => 2 Cellobiose  (periplasm)
   Genes: k141_278_11

3. Beta glucosidase  periplasmic
   Cellobiose + H2O => 2 D-Glucose  (periplasm)
   Genes: k141_57_17

Genes: k141_57_17, k141_278_11, k141_278_10, k141_278_12, k141_278_13

Subsystem: Cell Envelope Biosynthesis, Cellulose Metabolism